B_longum_subsp_longum (behzadk/ParaGEM): Carbohydrates and related molecules
Organism: an organism or community that the file does not name
3 reactions and 4 genes.
The model file names no subsystems; reactions are grouped by the subsystem or pathway that their identifiers have in BiGG, VMH, KEGG or MetaCyc, so a group may be only a fragment of its pathway.

reaction | equation | compartment | EC | gene rule | PMID
ARABRr: Arabinose reductase | L-Arabinose + H+ + NADPH <-> NADP+ + L Arabinitol | cytosol | 1.1.1.2, 1.1.1.21 | DSM20219_02004 | -
LAAF: Alpha N arabinofuranosidase | 3 H2O + Alpha L Arabinan -> 3 L-Arabinose | extracellular space | - | DSM20219_00609 or DSM20219_01786 | -
MLTG6: Maltodextrin glucosidase  dextrin | 2 H2O + Dextrin -> 2 D-Glucose | cytosol | - | DSM20219_01879 | -

Genes: DSM20219_02004, DSM20219_00609, DSM20219_01786, DSM20219_01879